One subsystem of Lactobacillus fermentum strain DSM 20055 (Tjmoutinho/Lactobacillus), a genome-scale metabolic model of Limosilactobacillus fermentum: 52 reactions and 46 genes.
The model file names no subsystems; reactions are grouped by the subsystem or pathway that their identifiers have in BiGG, VMH, KEGG or MetaCyc, so a group may be only a fragment of its pathway.

reaction | equation | compartment | EC | gene rule | PMID
ATP phosphohydrolase (protein-secreting) | H2O + ATP -> ADP + Phosphate + H+ | cytosol | 3.6.1.15, 3.6.1.3, 3.6.1.5 | 1613__SBML_DOT(SBML_DOT__peg_._1764 or 1613__SBML_DOT(SBML_DOT__peg_._830 | -
inosine:phosphate alpha-D-ribosyltransferase | Phosphate + Inosine <-> HYXN + Ribose 1-phosphate | cytosol | 2.4.2.1, 2.4.2.15 | 1613__SBML_DOT(SBML_DOT__peg_._722 | -
IMP:diphosphate phospho-D-ribosyltransferase | PRPP + HYXN -> PPi + H+ + IMP | cytosol | 2.4.2.8 | 1613__SBML_DOT(SBML_DOT__peg_._1719 | -
IMP:L-aspartate ligase (GDP-forming) | GTP + L-Aspartate + IMP -> Phosphate + GDP + 2 H+ + Adenylosuccinate | cytosol | 6.3.4.4 | 1613__SBML_DOT(SBML_DOT__peg_._956 | -
N6-(1,2-dicarboxyethyl)AMP AMP-lyase (fumarate-forming) | Adenylosuccinate <-> AMP + Fumarate | cytosol | 4.3.2.2 | 1613__SBML_DOT(SBML_DOT__peg_._500 or 1613__SBML_DOT(SBML_DOT__peg_._500 | -
1-(5'-Phosphoribosyl)-5-amino-4-(N-succinocarboxamide)-imidazole AMP-lyase | SAICAR <-> H+ + Fumarate + AICAR | cytosol | 4.3.2.2 | 1613__SBML_DOT(SBML_DOT__peg_._500 or 1613__SBML_DOT(SBML_DOT__peg_._500 | -
10-Formyltetrahydrofolate:5'-phosphoribosyl-5-amino-4-imidazolecarboxamide formyltransferase | 10-Formyltetrahydrofolate + AICAR <-> Tetrahydrofolate + FAICAR | cytosol | 2.1.2.3 | 1613__SBML_DOT(SBML_DOT__peg_._513 and 1613__SBML_DOT(SBML_DOT__peg_._513 | -
10-Formyltetrahydrofolate:5'-phosphoribosylglycinamide formyltransferase | 10-Formyltetrahydrofolate + GAR <-> H+ + Tetrahydrofolate + N-Formyl-GAR | cytosol | 2.1.2.2 | 1613__SBML_DOT(SBML_DOT__peg_._512 or 1613__SBML_DOT(SBML_DOT__peg_._512 | -
5'-Phosphoribosylformylglycinamide:L-glutamine amido-ligase (ADP-forming) | H2O + ATP + L-Glutamine + N-Formyl-GAR -> ADP + Phosphate + L-Glutamate + H+ + 5'-Phosphoribosylformylglycinamidine | cytosol | 6.3.5.3 | 1613__SBML_DOT(SBML_DOT__peg_._507 and 1613__SBML_DOT(SBML_DOT__peg_._508 and 1613__SBML_DOT(SBML_DOT__peg_._509 | -
2-(Formamido)-N1-(5-phosphoribosyl)acetamidine cyclo-ligase (ADP-forming) | ATP + 5'-Phosphoribosylformylglycinamidine <-> ADP + Phosphate + H+ + AIR | cytosol | 6.3.3.1 | 1613__SBML_DOT(SBML_DOT__peg_._511 or 1613__SBML_DOT(SBML_DOT__peg_._511 | -
IMP 1,2-hydrolase (decyclizing) | H2O + IMP <-> FAICAR | cytosol | 2.1.2.3, 3.5.4.10 | 1613__SBML_DOT(SBML_DOT__peg_._513 and 1613__SBML_DOT(SBML_DOT__peg_._513 | -
IMP:NAD+ oxidoreductase | H2O + NAD + IMP <-> NADH + H+ + XMP | cytosol | 1.1.1.205 | 1613__SBML_DOT(SBML_DOT__peg_._993 | -
Inosine ribohydrolase | H2O + Inosine <-> D-Ribose + HYXN | cytosol | 3.2.2.1, 3.2.2.2, 3.2.2.8 | 1613__SBML_DOT(SBML_DOT__peg_._1258 | -
Adenosine ribohydrolase | H2O + Adenosine <-> D-Ribose + Adenine | cytosol | 3.2.2.1, 3.2.2.7, 3.2.2.8 | 1613__SBML_DOT(SBML_DOT__peg_._1258 | -
Xanthosine ribohydrolase | H2O + Xanthosine <-> D-Ribose + XAN | cytosol | 3.2.2.1, 3.2.2.8 | 1613__SBML_DOT(SBML_DOT__peg_._1258 | -
Guanosine ribohydrolase | H2O + Guanosine <-> D-Ribose + Guanine | cytosol | 3.2.2.1, 3.2.2.8 | 1613__SBML_DOT(SBML_DOT__peg_._1258 | -
guanosine:phosphate alpha-D-ribosyltransferase | Phosphate + Guanosine <-> Guanine + Ribose 1-phosphate | cytosol | 2.4.2.1, 2.4.2.15 | 1613__SBML_DOT(SBML_DOT__peg_._722 | -
GMP:diphosphate 5-phospho-alpha-D-ribosyltransferase | PRPP + Guanine -> PPi + H+ + GMP | cytosol | 2.4.2.22, 2.4.2.7, 2.4.2.8 | 1613__SBML_DOT(SBML_DOT__peg_._1719 | -
inosine-5'-phosphate:NADP+ oxidoreductase (aminating) | NADPH + 2 H+ + GMP -> NADP + NH3 + IMP | cytosol | 1.6.6.8, 1.7.1.7 | 1613__SBML_DOT(SBML_DOT__peg_._955 | -
ATP:GMP phosphotransferase | ATP + H+ + GMP <-> ADP + GDP | cytosol | 2.7.4.8 | 1613__SBML_DOT(SBML_DOT__peg_._392 or 1613__SBML_DOT(SBML_DOT__peg_._392 | -
Deoxyguanosine:orthophosphate ribosyltransferase | Phosphate + Deoxyguanosine <-> Guanine + deoxyribose-1-phosphate | cytosol | 2.4.2.1, 2.4.2.4 | 1613__SBML_DOT(SBML_DOT__peg_._722 | -
Guanine aminohydrolase | H2O + H+ + Guanine -> NH3 + XAN | cytosol | 3.5.4.3 | 1613__SBML_DOT(SBML_DOT__peg_._1578 | -
XMP:pyrophosphate phosphoribosyltransferase | PRPP + XAN -> PPi + H+ + XMP | cytosol | 2.4.2.22, 2.4.2.8 | 1613__SBML_DOT(SBML_DOT__peg_._1719 or 1613__SBML_DOT(SBML_DOT__peg_._177 | -
Xanthosine:orthophosphate ribosyltransferase | Phosphate + Xanthosine <-> XAN + Ribose 1-phosphate | cytosol | 2.4.2.-, 2.4.2.1 | 1613__SBML_DOT(SBML_DOT__peg_._722 | -
Adenosine:phosphate alpha-D-ribosyltransferase | Phosphate + Adenosine <-> Adenine + Ribose 1-phosphate | cytosol | 2.4.2.1 | 1613__SBML_DOT(SBML_DOT__peg_._722 | -
AMP:diphosphate phospho-D-ribosyltransferase | PRPP + Adenine -> PPi + AMP + H+ | cytosol | 2.4.2.7, 2.4.2.8 | 1613__SBML_DOT(SBML_DOT__peg_._1139 | -
Deoxyadenosine:orthophosphate ribosyltransferase | Phosphate + Deoxyadenosine <-> Adenine + deoxyribose-1-phosphate | cytosol | 2.4.2.1 | 1613__SBML_DOT(SBML_DOT__peg_._722 | -
Deoxyinosine:orthophosphate ribosyltransferase | Phosphate + Deoxyinosine <-> HYXN + deoxyribose-1-phosphate | cytosol | 2.4.2.1, 2.4.2.4 | 1613__SBML_DOT(SBML_DOT__peg_._722 | -
urate-3-ribonucleoside:phosphate D-ribosyltransferase | Phosphate + Urate-3-ribonucleoside <-> Urate + Ribose 1-phosphate | cytosol | 2.4.2.16 | 1613__SBML_DOT(SBML_DOT__peg_._721 | -
guanosine-3',5'-bis(diphosphate) 3'-diphosphohydrolase | H2O + Guanosine 3',5'-bis(diphosphate) -> PPi + GDP | cytosol | 3.1.7.2 | 1613__SBML_DOT(SBML_DOT__peg_._361 | -
ATP:AMP phosphotransferase | ATP + AMP + H+ <-> 2 ADP | cytosol | 2.7.4.3 | 1613__SBML_DOT(SBML_DOT__peg_._193 | -
2'-Deoxyguanosine 5'-triphosphate:oxydized-thioredoxin 2'-oxidoreductase | GTP + trdrd -> H2O + dGTP + trdox | cytosol | 1.17.4.2 | 1613__SBML_DOT(SBML_DOT__peg_._1367 | -
ATP:dGDP phosphotransferase | ATP + dGDP <-> ADP + dGTP | cytosol | 2.7.4.6 | 1613__SBML_DOT(SBML_DOT__peg_._1105 | -
ATP:deoxyguanosine 5'-phosphotransferase | ATP + Deoxyguanosine <-> ADP + H+ + dGMP | cytosol | 2.7.1.113 | ((1613__SBML_DOT(SBML_DOT__peg_._1323 or 1613__SBML_DOT(SBML_DOT__peg_._1601) and (1613__SBML_DOT(SBML_DOT__peg_._1323 or 1613__SBML_DOT(SBML_DOT__peg_._1601)) or (1613__SBML_DOT(SBML_DOT__peg_._1323 or 1613__SBML_DOT(SBML_DOT__peg_._1601) | -
ATP:(d)GMP phosphotransferase | ATP + H+ + dGMP <-> ADP + dGDP | cytosol | 2.7.4.12, 2.7.4.8 | 1613__SBML_DOT(SBML_DOT__peg_._392 or 1613__SBML_DOT(SBML_DOT__peg_._392 | -
5-phosphoribosylamine:diphosphate phospho-alpha-D-ribosyltransferase (glutamate-amidating) | H2O + L-Glutamine + PRPP -> PPi + L-Glutamate + H+ + 5-Phosphoribosylamine | cytosol | 2.4.2.14 | 1613__SBML_DOT(SBML_DOT__peg_._510 | -
5-Phospho-D-ribosylamine:glycine ligase (ADP-forming) | ATP + Glycine + 5-Phosphoribosylamine -> ADP + Phosphate + H+ + GAR | cytosol | 6.3.4.13 | 1613__SBML_DOT(SBML_DOT__peg_._514 | -
ATP:GDP phosphotransferase | ATP + GDP <-> ADP + GTP | cytosol | 2.7.4.6 | 1613__SBML_DOT(SBML_DOT__peg_._1105 | -
1-(5-Phosphoribosyl)-5-amino-4-carboxyimidazole:L-aspartate ligase (ADP-forming) | ATP + L-Aspartate + 5'-Phosphoribosyl-4-carboxy-5-aminoimidazole -> ADP + Phosphate + H+ + SAICAR | cytosol | 6.3.2.6 | 1613__SBML_DOT(SBML_DOT__peg_._506 or 1613__SBML_DOT(SBML_DOT__peg_._511 | -
ATP:IDP phosphotransferase | ATP + IDP <-> ADP + ITP | cytosol | 2.7.4.6 | 1613__SBML_DOT(SBML_DOT__peg_._1105 | -
ADPribose ribophosphohydrolase | H2O + ADPribose -> AMP + 2 H+ + ribose-5-phosphate | cytosol | 3.6.1.-, 3.6.1.13, 3.6.1.21 | 1613__SBML_DOT(SBML_DOT__peg_._311 or 1613__SBML_DOT(SBML_DOT__peg_._547 | -
ATP:deoxyadenosine 5'-phosphotransferase | ATP + Deoxyadenosine <-> ADP + H+ + dAMP | cytosol | 2.7.1.76 | (1613__SBML_DOT(SBML_DOT__peg_._1323 or 1613__SBML_DOT(SBML_DOT__peg_._1601) and (1613__SBML_DOT(SBML_DOT__peg_._1323 or 1613__SBML_DOT(SBML_DOT__peg_._1601) | -
ATP:dAMP phosphotransferase | ATP + H+ + dAMP <-> ADP + dADP | cytosol | 2.7.4.11, 2.7.4.3 | 1613__SBML_DOT(SBML_DOT__peg_._193 | -
ATP:dADP phosphotransferase | ATP + dADP <-> ADP + dATP | cytosol | 2.7.4.6 | 1613__SBML_DOT(SBML_DOT__peg_._1105 | -
2'-Deoxyadenosine 5'-diphosphate:oxidized-thioredoxin 2'-oxidoreductase | ADP + trdrd -> H2O + dADP + trdox | cytosol | 1.17.4.1 | (1613__SBML_DOT(SBML_DOT__peg_._1295 or 1613__SBML_DOT(SBML_DOT__peg_._1913) and (1613__SBML_DOT(SBML_DOT__peg_._1296 or 1613__SBML_DOT(SBML_DOT__peg_._89) and (1613__SBML_DOT(SBML_DOT__peg_._1297 or 1613__SBML_DOT(SBML_DOT__peg_._1298 or 1613__SBML_DOT(SBML_DOT__peg_._90) | -
ATP:GTP 3'-diphosphotransferase | ATP + GTP <-> AMP + 2 H+ + Guanosine 5'-triphosphate,3'-diphosphate | cytosol | 2.7.6.5 | 1613__SBML_DOT(SBML_DOT__peg_._361 or (1613__SBML_DOT(SBML_DOT__peg_._1354 or 1613__SBML_DOT(SBML_DOT__peg_._839) | -
ATP:adenosine 5'-phosphotransferase | ATP + Adenosine <-> ADP + AMP + H+ | cytosol | 2.7.1.20, 2.7.1.74 | 1613__SBML_DOT(SBML_DOT__peg_._1631 | -
2'-Deoxyguanosine 5'-diphosphate:oxidized-thioredoxin 2'-oxidoreductase | GDP + trdrd -> H2O + dGDP + trdox | cytosol | 1.17.4.1 | (1613__SBML_DOT(SBML_DOT__peg_._1295 or 1613__SBML_DOT(SBML_DOT__peg_._1913) and (1613__SBML_DOT(SBML_DOT__peg_._1296 or 1613__SBML_DOT(SBML_DOT__peg_._89) and (1613__SBML_DOT(SBML_DOT__peg_._1297 or 1613__SBML_DOT(SBML_DOT__peg_._1298 or 1613__SBML_DOT(SBML_DOT__peg_._90) | -
ATP:carbamate phosphotransferase | ATP + CO2 + NH3 <-> ADP + 2 H+ + Carbamoylphosphate | cytosol | 2.7.2.2 | 1613__SBML_DOT(SBML_DOT__peg_._1780 or 1613__SBML_DOT(SBML_DOT__peg_._1781 or 1613__SBML_DOT(SBML_DOT__peg_._68 | -
5-Hydroxyisourate amidohydrolase | H2O + 5-Hydroxyisourate -> H+ + 5-Hydroxy-2-oxo-4-ureido-2,5-dihydro-1H-imidazole-5-carboxylate | cytosol | 3.5.2.17 | 1613__SBML_DOT(SBML_DOT__peg_._846 | -
rxn04457 | 5-Hydroxy-2-oxo-4-ureido-2,5-dihydro-1H-imidazole-5-carboxylate -> CO2 + (R)-Allantoin | cytosol | - | - | -
2'-Deoxyadenosine 5'-triphosphate:oxydized-thioredoxin 2'-oxidoreductase | ATP + trdrd -> H2O + dATP + trdox | cytosol | 1.17.4.2 | 1613__SBML_DOT(SBML_DOT__peg_._1367 | -

Subsystem: Purine metabolism